Methionine Metabolism in Methylocystis bryophila
Subsystem of iXL608_Methylocystis bryophila (xinlia/GEM_iXL608), a genome-scale metabolic model of Methylocystis bryophila. It holds 10 reactions and 11 genes.
The model file names no subsystems; reactions are grouped by the subsystem or pathway that their identifiers have in BiGG, VMH, KEGG or MetaCyc, so a group may be only a fragment of its pathway.

- S-Adenosyl-L-homocysteine + H2O → L-Homocysteine + Adenosine in the cytosol. Adenosylhomocysteinase (EC 3.3.1.1), encoded by DSM21852_25410.
- 5-Methyltetrahydrofolate + L-Homocysteine → H+ + L-Methionine + 5,6,7,8-Tetrahydrofolate in the cytosol. Methionine synthase (EC 2.1.1.13), encoded by DSM21852_36250.
- ATP + H2O + L-Methionine → S-Adenosyl-L-methionine + Phosphate + Diphosphate in the cytosol. Methionine adenosyltransferase (EC 2.5.1.6), encoded by DSM21852_30710.
- H2O + L-Methionine → 2-Oxobutanoate + Methanethiol + Ammonium in the cytosol. Methionine g lyase (EC 4.4.1.11), encoded by DSM21852_32440.
- O Acetyl L homoserine + Methanethiol → Acetate + H+ + L-Methionine in the cytosol. O acetylhomoserine  thiol  lyase (EC 2.5.1.49), encoded by DSM21852_04510 or DSM21852_07260 or DSM21852_31410.
- L-Cystathionine + H2O → L-Homocysteine + Ammonium + Pyruvate in the cytosol. Cystathionine b-lyase (EC 4.4.1.8), encoded by DSM21852_24900.
- Acetyl-CoA + L-Homoserine → O Acetyl L homoserine + CoA in the cytosol. Homoserine O trans acetylase (EC 2.3.1.31), encoded by DSM21852_04520 or DSM21852_10980.
- Hydrogen sulfide + O Acetyl L homoserine → Acetate + H+ + L-Homocysteine in the cytosol. O acetylhomoserine  thiol  lyase (EC 2.5.1.49), encoded by DSM21852_04510 or DSM21852_07260 or DSM21852_31410.
- L-Homoserine + Succinyl-CoA → O-Succinyl-L-homoserine + CoA in the cytosol. Homoserine O-succinyltransferase (EC 2.3.1.46), encoded by DSM21852_04520 or DSM21852_10980.
- Hydrogen sulfide + O-Succinyl-L-homoserine → L-Homocysteine + Succinate in the cytosol. O succinylhomoserine lyase  H2S (EC 2.5.1.-, 2.5.1.48), encoded by DSM21852_10200.

Genes: DSM21852_25410, DSM21852_04510, DSM21852_07260, DSM21852_31410, DSM21852_24900, DSM21852_04520, DSM21852_10980, DSM21852_30710, DSM21852_32440, DSM21852_36250, DSM21852_10200